# Cardiolipin Biosynthesis CL(14:1(9Z)/14:1(11Z)/20:0/24:1(11Z)) (PW010508)

Organism: Saccharomyces cerevisiae S288C
Source: YMDB

## Reactions of these enzymes among the pathway's metabolites
1. PA(14:1(9Z)/14:1(11Z)) + Hydrogen Ion + Cytidine triphosphate => Pyrophosphate + CDP-DG(14:1(9Z)/14:1(11Z)); enzyme: Phosphatidate cytidylyltransferase (CDS1), Phosphatidate cytidylyltransferase, mitochondrial (TAM41)
2. CDP-DG(14:1(9Z)/14:1(11Z)) + Glycerol 3-phosphate => PGP(16:0/16:0) + Hydrogen Ion + Cytidine monophosphate; enzyme: CDP-diacylglycerol--glycerol-3-phosphate 3-phosphatidyltransferase (PGS1)
3. PGP(16:0/16:0) + water => phosphate + PG(16:0/16:0); enzyme: Phosphatidylglycerophosphatase GEP4, mitochondrial (GEP4)
4. PG(16:0/16:0) + CDP-DG(20:0/24:1(11Z)) => Cytidine monophosphate + Hydrogen Ion + CL(14:1(9Z)/14:1(11Z)/20:0/24:1(11Z)); enzyme: Cardiolipin synthase (CRD1)
5. CL(14:1(9Z)/14:1(11Z)/20:0/24:1(11Z)) => 1-MLCL(0:0/16:0/16:0/16:0); enzyme: Cld1p (N1P9W4)
6. 2-MLCL(16:0/16:0/16:0/0:0) => CL(14:1(9Z)/14:1(11Z)/20:0/24:1(11Z)); enzyme: Taz1p (N1NWI7)

## Proteins
Probable 1-acyl-sn-glycerol-3-phosphate acyltransferase (SLC1, YDL052C, P33333); Glycerol-3-phosphate O-acyltransferase 1 (GPT1, YBL011W, P32784); Glycerol-3-phosphate O-acyltransferase 2 (GPT2, YKR067W, P36148); Lysophospholipid acyltransferase (ALE1, YOR175C, Q08548); CDP-diacylglycerol--glycerol-3-phosphate 3-phosphatidyltransferase (PGS1, YCL004W, P25578); Phosphatidate cytidylyltransferase (CDS1, YBR029C, P38221); Cardiolipin synthase (CRD1, YDL142C, Q07560); Lipase 5 (TGL5, YOR081C, Q12043); Lipase 4 (TGL4, YKR089C, P36165); Phosphatidylglycerophosphatase GEP4, mitochondrial (GEP4, YHR100C, P38812); Taz1p (N1NWI7); Cld1p (N1P9W4); Mitochondrial distribution and morphology protein 35 (MDM35, YKL053C-A, O60200); Mitochondrial distribution and morphology protein 10 (MDM10, YAL010C, P18409); Maintenance of mitochondrial morphology protein 1 (MMM1, YLL006W, P41800); Mitochondrial distribution and morphology protein 34 (MDM34, YGL219C, P53083); Phosphatidate cytidylyltransferase, mitochondrial (TAM41, YGR046W, P53230); Protein UPS1, mitochondrial (UPS1, YLR193C, Q05776); Lysophosphatidic acid:oleoyl-CoA acyltransferase 1 (LOA1, YPR139C, Q06508); Mitochondrial distribution and morphology protein 12 (MDM12, YOL009C, Q92328)

## Metabolites
Coenzyme A; Glycerol 3-phosphate; Pyrophosphate; LPA(16:0/0:0); Cytidine triphosphate; Palmityl-CoA; Dihydroxyacetone phosphate; Cytidine monophosphate; NADPH; NADP; hexadec-2-enoyl-CoA; palmitoyl-CoA; hydron; water; phosphate; PA(16:0/16:1(9Z)); CL(14:1(9Z)/14:1(11Z)/20:0/24:1(11Z)); 1-MLCL(0:0/16:0/16:0/16:0); 2-MLCL(16:0/16:0/16:0/0:0); CDP-DG(14:1(9Z)/14:1(11Z)); CDP-DG(20:0/24:1(11Z)); PA(14:1(9Z)/14:1(11Z)); PGP(16:0/16:0); PG(16:0/16:0); Glycerone phosphate